Vitamin B12 metabolism in Acinetobacter radioresistens NIPH 2130
Subsystem of AGORA 1.03 Acinetobacter radioresistens NIPH 2130, a genome-scale metabolic model of Acinetobacter radioresistens NIPH 2130. It holds 13 reactions and 8 genes.

1. Cobinamide adenyltransferase, EC 2.5.1.17
   ATP + Cobinamide + proton <-> Adenosyl cobinamide + triphosphate(5-)  (cytosol)
   Genes: g.31202.CDS.2245

2. Adenosyl cobinamide kinase, EC 2.7.1.156
   Adenosyl cobinamide + ATP -> Adenosyl cobinamide phosphate + ADP + proton  (cytosol)
   Genes: g.31202.CDS.48

3. Adenosyl cobinamide phosphate guanyltransferase, EC 2.7.7.62
   Adenosyl cobinamide phosphate + GTP + proton -> Adenosine-GDP-cobinamide + Diphosphate  (cytosol)
   Genes: 1217674.3.peg.86

4. Adenosylcobalamin 5-phosphate synthase, EC 2.7.8.26
   Adenosine-GDP-cobinamide + N1-(alpha-D-ribosyl)-5,6-dimethylbenzimidazole -> Adenosylcobalamin + GMP + proton  (cytosol)
   Genes: 1217674.3.peg.89

5. Adenosyl cobinamide kinase (GTP)
   Adenosyl cobinamide + GTP -> Adenosyl cobinamide phosphate + GDP + proton  (cytosol)
   Genes: g.31202.CDS.48

6. precorrin-8X methylmutase, EC 5.4.99.60
   cobalt-precorrin 8 <-> Cobyrinate  (cytosol)
   Genes: g.31202.CDS.2153

7. cob(II)yrinic acid a,c-diamide reductase
   2 Cob(II)yrinate a,c diamide + Nicotinamide adenine dinucleotide - reduced -> 2 Cob(I)yrinate a,c diamide + proton + Nicotinamide adenine dinucleotide  (cytosol)
   Genes: 1217674.3.peg.2042

8. cob(I)yrinic acid a,c-diamide adenosyltransferase, EC 2.5.1.17
   ATP + Cob(I)yrinate a,c diamide + proton -> Adenosyl cobyrinate diamide + triphosphate(5-)  (cytosol)
   Genes: 1217674.3.peg.2042

9. precorrin-8X methylmutase, EC 5.4.99.61
   proton + Precorrin 8 -> Hydrogenobyrinate  (cytosol)
   Genes: g.31202.CDS.2153

10. alpha-ribazole 5-phosphate phosphatase, EC 3.1.3.73
   N1-(5-Phospho-alpha-D-ribosyl)-5,6-dimethylbenzimidazole + Water -> hydrogenphosphate + N1-(alpha-D-ribosyl)-5,6-dimethylbenzimidazole  (cytosol)
   Genes: g.31202.CDS.324

11. sirohydrochlorin ferrochelatase, EC 4.99.1.4
   Fe2+ + sirohydrochlorin -> 3 proton + Siroheme  (cytosol)
   Genes: g.31202.CDS.313

12. S adenosyl L methionine uroporphyrinogen III C methyltransferase
   S-Adenosyl-L-methionine + Uroporphyrinogen III <-> S-Adenosyl-L-homocysteine + proton + Precorrin 1  (cytosol)
   Genes: g.31202.CDS.313

13. S adenosyl L methionine precorrin 1 C methyltransferase
   S-Adenosyl-L-methionine + Precorrin 1 <-> S-Adenosyl-L-homocysteine + dihydrosirohydrochlorin  (cytosol)
   Genes: g.31202.CDS.313

Genes: 1217674.3.peg.86, g.31202.CDS.48, 1217674.3.peg.89, g.31202.CDS.2245, g.31202.CDS.2153, 1217674.3.peg.2042, g.31202.CDS.313, g.31202.CDS.324